# Cardiolipin Biosynthesis CL(20:5(5Z,8Z,11Z,14Z,17Z)/16:1(9Z)/16:0/16:1(9Z)) (SMP0236576)

Organism: Homo sapiens
Category: Metabolite Pathway / Metabolic

## Description
Cardiolipin (CL) is an important component of the inner mitochondrial membrane where it constitutes about 20% of the total lipid composition. It is essential for the optimal function of numerous enzymes that are involved in mitochondrial energy metabolism (Wikipedia). Cardiolipin biosynthesis occurs mainly in the mitochondria, but there also exists an alternative synthesis route for CDP-diacylglycerol that takes place in the endoplasmic reticulum. This second route may supplement this pathway. All membrane-localized enzymes are coloured dark green in the image. First, dihydroxyacetone phosphate (or glycerone phosphate) from glycolysis is used by the cytosolic enzyme glycerol-3-phosphate dehydrogenase [NAD(+)] to synthesize sn-glycerol 3-phosphate. Second, the mitochondrial outer membrane enzyme glycerol-3-phosphate acyltransferase esterifies an acyl-group to the sn-1 position of sn-glycerol 3-phosphate to form 1-acyl-sn-glycerol 3-phosphate (lysophosphatidic acid or LPA). Third, the enzyme 1-acyl-sn-glycerol-3-phosphate acyltransferase converts LPA into phosphatidic acid (PA or 1,2-diacyl-sn-glycerol 3-phosphate) by esterifying an acyl-group to the sn-2 position of the glycerol backbone. PA is then transferred to the inner mitochondrial membrane to continue cardiolipin synthesis. Fourth, magnesium-dependent phosphatidate cytidylyltransferase catalyzes the conversion of PA into CDP-diacylglycerol. Fifth, CDP-diacylglycerol--glycerol-3-phosphate 3-phosphatidyltransferase synthesizes phosphatidylglycerophosphate (PGP). Sixth, phosphatidylglycerophosphatase and protein-tyrosine phosphatase dephosphorylates PGP to form phosphatidylglycerol (PG). Last, cardiolipin synthase catalyzes the synthesis of cardiolipin by transferring a phosphatidyl group from a second CDP-diacylglycerol to PG. It requires a divalent metal cation cofactor.

## Reactions among these elements
1. Dihydroxyacetone phosphate + NADH => Glycerol 3-phosphate + NAD; catalyst: Glycerol-3-phosphate dehydrogenase [NAD(+)], cytoplasmic (GPD1)
2. Eicosapentaenoyl-CoA + Glycerol 3-phosphate => Coenzyme A + LysoPA(20:5(5Z,8Z,11Z,14Z,17Z)/0:0); catalyst: Glycerol-3-phosphate acyltransferase (GPAM)

## Proteins
Glycerol-3-phosphate dehydrogenase [NAD(+)], cytoplasmic (GPD1, P21695); 1-Acyl-sn-glycerol-3-phosphate acyltransferase epsilon (AGPAT5, Q9NUQ2); Phosphatidate cytidylyltransferase 2 (CDS2, O95674); CDP-diacylglycerol--glycerol-3-phosphate 3-phosphatidyltransferase, mitochondrial (PGS1, Q32NB8); Phosphatidylglycerophosphatase and protein-tyrosine phosphatase 1 (PTPMT1, Q8WUK0); Cardiolipin synthase (CRLS1, Q9UJA2); Glycerol-3-phosphate acyltransferase

## Genes in the diagram
GPAM

## Metabolites
CDP-DG(16:0/16:1(9Z)); Coenzyme A; Cytidine monophosphate; Cytidine triphosphate; Dihydroxyacetone phosphate; Eicosapentaenoyl-CoA; Glycerol 3-phosphate; Hydrogen Ion; LysoPA(20:5(5Z,8Z,11Z,14Z,17Z)/0:0); NAD; NADH; PA(20:5(5Z,8Z,11Z,14Z,17Z)/16:1(9Z)); Palmitoleyl-CoA; PG(16:0/16:0); Phosphate; Pyrophosphate; Water

## References
PMID 16678169, PMID 21173190, PMID 22409430, PMID 18238778, PMID 16460752, PMID 24549054, PMID 7772607, PMID 14702039, PMID 17974005